One subsystem of Burkholderia.gladioli_18_model (LanCong07/maize), a genome-scale metabolic model of Burkholderia gladioli: 3 reactions and 1 gene.
The model file names no subsystems; reactions are grouped by the subsystem or pathway that their identifiers have in BiGG, VMH, KEGG or MetaCyc, so a group may be only a fragment of its pathway.

1. DGTP:pyruvate 2-O-phosphotransferase, cytosol, EC 2.7.1.40
   DGDP + H+ + Phosphoenolpyruvate => DGTP + Pyruvate  (cytosol)
   Genes: bin1_SPAdes_re_assembly_contigs_fa_142

2. ATAH_1
   Allantoate + H2O <=> (-)-Ureidoglycolate + Urea  (cytosol)

3. DATP:pyruvate O2-phosphotransferase Purine metabolism EC:2.7.1.40
   DADP + H+ + Phosphoenolpyruvate => DATP + Pyruvate  (cytosol)

Subsystem: Purine metabolism